NAD phosphorylation and transhydrogenation in an organism or community that the file does not name
Subsystem of BH (cumbof/muODE), a genome-scale metabolic model of an organism or community that the file does not name. It holds 6 reactions and 1 gene.

- ATP + NAD -> H+ + ADP + NADP in the cytosol. ATP:NAD+ 2'-phosphotransferase (EC 2.7.1.23), encoded by CP136423_1_2027.
- NAD + GTP -> H+ + NADP + GDP in the cytosol. NAD kinase (GTP) (EC 2.7.1.23), encoded by CP136423_1_2027.
- NAD + dATP -> H+ + NADP + dADP in the cytosol. NAD kinase (dATP) (EC 2.7.1.23), encoded by CP136423_1_2027.
- NAD + dGTP -> H+ + NADP + dGDP in the cytosol. NAD kinase (dGTP) (EC 2.7.1.23), encoded by CP136423_1_2027.
- NAD + dCTP -> H+ + NADP + dCDP in the cytosol. NAD kinase (dCTP) (EC 2.7.1.23), encoded by CP136423_1_2027.
- NAD + TTP -> H+ + NADP + dTDP in the cytosol. NAD kinase (dTTP) (EC 2.7.1.23), encoded by CP136423_1_2027.